One subsystem of bin27.mdl (vicru93/Community-scale-metabolic-modelling-in-AD), a genome-scale metabolic model of an organism or community that the file does not name: 5 reactions and 25 genes.
The model file names no subsystems; reactions are grouped by the subsystem or pathway that their identifiers have in BiGG, VMH, KEGG or MetaCyc, so a group may be only a fragment of its pathway.

1. glycerone-phosphate phosphate-lyase (methylglyoxal-forming), EC 4.2.3.3
   Glycerone-phosphate -> Phosphate + 2-Oxopropanal  (cytosol)
   Genes: bin27_SPAdes_re-assembly_contigs.fa_assembly.RAST.CDS.164 and bin27_SPAdes_re-assembly_contigs.fa_assembly.RAST.CDS.634 and bin27_SPAdes_re-assembly_contigs.fa_assembly.RAST.CDS.634_mRNA and bin27_SPAdes_re-assembly_contigs.fa_assembly.RAST.CDS.164_mRNA

2. aldose reductase (methylglyoxal), EC 1.1.1.-
   NADPH + H+ + 2-Oxopropanal <-> NADP + Acetol  (cytosol)
   Genes: bin27_SPAdes_re-assembly_contigs.fa_assembly.RAST.CDS.880_mRNA and bin27_SPAdes_re-assembly_contigs.fa_assembly.RAST.CDS.2024 and bin27_SPAdes_re-assembly_contigs.fa_assembly.RAST.CDS.2024_mRNA and bin27_SPAdes_re-assembly_contigs.fa_assembly.RAST.CDS.880

3. Propane-1,3-diol:NAD+ 1-oxidoreductase, EC 1.1.1.202, 1.1.1.1
   NADH + H+ + Propanal <-> NAD + Optal  (cytosol)
   Genes: bin27_SPAdes_re-assembly_contigs.fa_assembly.RAST.CDS.1916 and bin27_SPAdes_re-assembly_contigs.fa_assembly.RAST.CDS.1425 and bin27_SPAdes_re-assembly_contigs.fa_assembly.RAST.CDS.1916_mRNA and bin27_SPAdes_re-assembly_contigs.fa_assembly.RAST.CDS.247_mRNA and bin27_SPAdes_re-assembly_contigs.fa_assembly.RAST.CDS.247

4. 2-oxobutanoate:ferredoxin 2-oxidoreductase (CoA-propanoylating), EC 1.2.7.1, 1.2.7.2
   CoA + 2-Oxobutyrate + 2 Oxidizedferredoxin -> CO2 + H+ + Propionyl-CoA + 2 Reducedferredoxin  (cytosol)
   Genes: (bin27_SPAdes_re-assembly_contigs.fa_assembly.RAST.CDS.139 and bin27_SPAdes_re-assembly_contigs.fa_assembly.RAST.CDS.139_mRNA) or (bin27_SPAdes_re-assembly_contigs.fa_assembly.RAST.CDS.1519_mRNA and bin27_SPAdes_re-assembly_contigs.fa_assembly.RAST.CDS.1518_mRNA and bin27_SPAdes_re-assembly_contigs.fa_assembly.RAST.CDS.1519 and bin27_SPAdes_re-assembly_contigs.fa_assembly.RAST.CDS.1517 and bin27_SPAdes_re-assembly_contigs.fa_assembly.RAST.CDS.1517_mRNA and bin27_SPAdes_re-assembly_contigs.fa_assembly.RAST.CDS.1520 and bin27_SPAdes_re-assembly_contigs.fa_assembly.RAST.CDS.1520_mRNA and bin27_SPAdes_re-assembly_contigs.fa_assembly.RAST.CDS.1518)

5. propanoyl-CoA:phosphate propanoyltransferase, EC 2.3.1.222, 2.3.1.8, 2.3.1.-
   Phosphate + Propionyl-CoA <-> CoA + Propionyl phosphate  (cytosol)
   Genes: bin27_SPAdes_re-assembly_contigs.fa_assembly.RAST.CDS.1710 and bin27_SPAdes_re-assembly_contigs.fa_assembly.RAST.CDS.1710_mRNA

Genes: bin27_SPAdes_re-assembly_contigs.fa_assembly.RAST.CDS.164, bin27_SPAdes_re-assembly_contigs.fa_assembly.RAST.CDS.634, bin27_SPAdes_re-assembly_contigs.fa_assembly.RAST.CDS.634_mRNA, bin27_SPAdes_re-assembly_contigs.fa_assembly.RAST.CDS.164_mRNA, bin27_SPAdes_re-assembly_contigs.fa_assembly.RAST.CDS.1710, bin27_SPAdes_re-assembly_contigs.fa_assembly.RAST.CDS.1710_mRNA, bin27_SPAdes_re-assembly_contigs.fa_assembly.RAST.CDS.880_mRNA, bin27_SPAdes_re-assembly_contigs.fa_assembly.RAST.CDS.2024, bin27_SPAdes_re-assembly_contigs.fa_assembly.RAST.CDS.2024_mRNA, bin27_SPAdes_re-assembly_contigs.fa_assembly.RAST.CDS.880, bin27_SPAdes_re-assembly_contigs.fa_assembly.RAST.CDS.1916, bin27_SPAdes_re-assembly_contigs.fa_assembly.RAST.CDS.1425, bin27_SPAdes_re-assembly_contigs.fa_assembly.RAST.CDS.1916_mRNA, bin27_SPAdes_re-assembly_contigs.fa_assembly.RAST.CDS.247_mRNA, bin27_SPAdes_re-assembly_contigs.fa_assembly.RAST.CDS.247, bin27_SPAdes_re-assembly_contigs.fa_assembly.RAST.CDS.139, bin27_SPAdes_re-assembly_contigs.fa_assembly.RAST.CDS.139_mRNA, bin27_SPAdes_re-assembly_contigs.fa_assembly.RAST.CDS.1519_mRNA, bin27_SPAdes_re-assembly_contigs.fa_assembly.RAST.CDS.1518_mRNA, bin27_SPAdes_re-assembly_contigs.fa_assembly.RAST.CDS.1519, bin27_SPAdes_re-assembly_contigs.fa_assembly.RAST.CDS.1517, bin27_SPAdes_re-assembly_contigs.fa_assembly.RAST.CDS.1517_mRNA, bin27_SPAdes_re-assembly_contigs.fa_assembly.RAST.CDS.1520, bin27_SPAdes_re-assembly_contigs.fa_assembly.RAST.CDS.1520_mRNA, bin27_SPAdes_re-assembly_contigs.fa_assembly.RAST.CDS.1518

Subsystem: Propanoate metabolism